Cysteine and methionine metabolism in Haemophilus influenzae PittGG
Subsystem of 374931.10 (emmamglass/PATHGENN), a genome-scale metabolic model of Haemophilus influenzae PittGG. It holds 26 reactions and 29 genes.
The model file names no subsystems; reactions are grouped by the subsystem or pathway that their identifiers have in BiGG, VMH, KEGG or MetaCyc, so a group may be only a fragment of its pathway.
Identifiers like hin:HI0288 are KEGG genes, often of other species, which seem to stand in for this genome's matching genes.

- L-Serine ⇌ Dehydroalanine + H2O in the cytosol. L-Serine hydro-lyase (deaminating) (EC 4.3.1.17), encoded by hin:HI0288.
- Acetyl-CoA + L-Serine ⇌ CoA + O-Acetyl-L-serine in the cytosol. Serine Acetyltransferase (EC 2.3.1.30), encoded by hin:HI0606.
- H2S + O-Acetyl-L-serine → Acetate + L-Cysteine in the cytosol. Cysteine Synthase (EC 2.5.1.47, 2.5.1.65), encoded by hiq:CGSHiGG_09165 or pfla:Pflav_073950 or thap:FNC98_15825.
- H2O + L-Cysteine → H2S + NH3 + Pyruvate + H+ in the cytosol. L-Cysteine Hydrogen-Sulfide-Lyase (Deaminating; Pyruvate-Forming) (EC 4.1.99.1, 4.4.1.1, 4.4.1.28), encoded by hiq:CGSHiGG_09195 or hiq:CGSHiGG_03195.
- L-Cystine + H2O ⇌ Thiocysteine + NH3 + Pyruvate in the cytosol. L-Cystine L-Cysteine-Lyase (Deaminating) (EC 4.4.1.1, 4.4.1.8), encoded by hiq:CGSHiGG_09195 or hiq:CGSHiGG_03195.
- Sulfite + Mercaptopyruvate ⇌ Pyruvate + H2S2O3 in the cytosol. 3-Mercaptopyruvate:cyanide sulfurtransferase (EC 2.8.1.2), encoded by frf:LO80_06760.
- Mercaptopyruvate + L-Glutamate ⇌ 2-Oxoglutarate + L-Cysteine in the cytosol. CGT (EC 2.6.1.1, 2.6.1.3), encoded by hiq:CGSHiGG_10005.
- L-Cysteate + 2-Oxoglutarate ⇌ 3-Sulfopyruvate + L-Glutamate in the cytosol. L-Cysteate:2-oxoglutarate aminotransferase (EC 2.6.1.1), encoded by hiq:CGSHiGG_10005.
- 3-Sulfinoalanine + 2-Oxoglutarate ⇌ 3-Sulfinopyruvate + L-Glutamate in the cytosol. 3-Sulfino-L-Alanine:2-Oxoglutarate Aminotransferase (EC 2.6.1.1), encoded by hiq:CGSHiGG_10005.
- (2R)-3-Sulfolactate + NAD ⇌ NADH + H+ + 3-Sulfopyruvate in the cytosol. (R)-2-hydroxyacid:NAD+ oxidoreductase (EC 1.1.1.272, 1.1.1.337), encoded by hiq:CGSHiGG_09775.
- L-Cysteine + O-Acetyl-L-homoserine → Acetate + H+ + Cystathionine in the cytosol. O-Acetyl-L-Homoserine Succinate-Lyase (Adding Cysteine) (EC 2.5.1.48), encoded by hia:H733_0649 or hih:NF38_05060.
- L-Cysteine + O-Succinyl-L-homoserine → Succinate + H+ + (2R)-2-azaniumyl-4-{[(2R)-2-azaniumyl-2-carboxylatoethyl]sulfanyl}butanoate in the cytosol. O-Succinylhomoserine (Thiol)-Lyase (EC 2.5.1.48, 4.2.99.9), encoded by hia:H733_0649 or hih:NF38_05060.
- (2R)-2-azaniumyl-4-{[(2R)-2-azaniumyl-2-carboxylatoethyl]sulfanyl}butanoate + H2O → Homocysteine + NH3 + Pyruvate in the cytosol. Beta-cystathionase (EC 4.4.1.8), encoded by hiq:CGSHiGG_09195 or hiq:CGSHiGG_03195.
- 5-Methyltetrahydrofolate + Homocysteine ⇌ L-Methionine + Tetrahydrofolate in the cytosol. 5-Methyltetrahydrofolate:L-homocysteine S-methyltransferase (EC 2.1.1.13), encoded by daa:AKL17_2636 or hpr:PARA_09720 or hic:NTHIC486_01747.
- H2O + ATP + L-Methionine → Phosphate + PPi + S-Adenosyl-L-methionine + H+ in the cytosol. Methionine Adenosyltransferase (EC 2.5.1.6), encoded by hiq:CGSHiGG_09560.
- DNA cytosine + S-Adenosyl-L-methionine ⇌ DNA 5-methylcytosine + S-Adenosyl-homocysteine + H+ in the cytosol. DNA (cytosine-5-)-methyltransferase (EC 2.1.1.37), encoded by plh:VT85_23895 or echg:FY206_05140 or hiq:CGSHiGG_05020 or haeg:NCTC8502_01553 or hiq:CGSHiGG_00545 or mani:DP067_03585.
- H2O + S-Adenosyl-homocysteine ⇌ S-Ribosylhomocysteine + Adenine in the cytosol. S-Adenosyl-L-homocysteine homocysteinylribohydrolase (EC 3.2.2.9), encoded by hiq:CGSHiGG_09810.
- 5-Methylthioadenosine + H2O ⇌ 5-Methylthio-D-ribose + Adenine in the cytosol. 5'-methylthioadenosine nucleosidase (EC 3.2.2.16, 3.2.2.9), encoded by hiq:CGSHiGG_09810.
- S-Ribosylhomocysteine → N-(3-Oxododecanoyl)homoserine lactone + Homocysteine in the cytosol. S-(5-deoxy-D-ribos-5-yl)-L-homocysteine homocysteine-lyase[(4S)-4,5-dihydroxypentan-2,3-dione-forming] (EC 4.4.1.21), encoded by hiq:CGSHiGG_05710.
- Homocysteine + 5-Methyltetrahydropteroyltri-L-glutamate → L-Methionine + Tetrahydropteroyltri-L-glutamate in the cytosol. 5-Methyltetrahydropteroyltriglutamate---Homocysteine S-Methyltransferase (EC 2.1.1.14), encoded by hiq:CGSHiGG_02260.
- H2O + L-Methionine → MTTL + NH3 + 2-Oxobutyrate in the cytosol. L-Methionine methanethiol-lyase (deaminating) (EC 4.4.1.11), encoded by cbi:CLJ_B0032.
- Succinyl-CoA + L-Homoserine → O-Succinyl-L-homoserine + CoA in the cytosol. Homoserine O-Succinyltransferase (EC 2.3.1.46), encoded by hin:HI1263 or hiq:CGSHiGG_01685.
- H2O + O-Succinyl-L-homoserine → NH3 + Succinate + H+ + 2-Oxobutyrate in the cytosol. METBALT-RXN (EC 2.5.1.48, 4.3.1.-), encoded by hia:H733_0649 or hih:NF38_05060.
- Acetyl-CoA + L-Homoserine → O-Acetyl-L-homoserine + CoA in the cytosol. Acetyl-CoA:L-homoserine O-acetyltransferase (EC 2.3.1.31), encoded by hin:HI1263 or hiq:CGSHiGG_01685.
- S-Adenosylmethioninamine + Putrescine ⇌ Spermidine + H+ + 5-Methylthioadenosine in the cytosol. Putrescine Aminopropyltransferase (EC 2.5.1.16), encoded by asl:Aeqsu_0045.
- Spermine + H+ + 5-Methylthioadenosine ⇌ Spermidine + S-Adenosylmethioninamine in the cytosol. S-Adenosylmethioninamine:Spermidine 3-Aminopropyltransferase (EC 2.5.1.16, 2.5.1.22), encoded by asl:Aeqsu_0045.